One subsystem of iGC535_Benzene (abzuniga22/gem3), a genome-scale metabolic model of Nitrosomonas europaea: 11 reactions and 5 genes.

1. Adenylate kinase, EC 2.7.4.3
   AMP + ATP <=> 2 ADP  (cytosol)
   Genes: ALW85_RS10065

2. Adenylate kinase (Inorganic triphosphate), EC 2.7.4.3
   AMP + Inorganic triphosphate <=> ADP + Diphosphate  (cytosol)
   Genes: ALW85_RS10065

3. Adenine phosphoribosyltransferase, EC 2.4.2.7, 2.4.2.8
   Adenine + 5-Phospho-alpha-D-ribose 1-diphosphate => AMP + Diphosphate  (cytosol)
   Genes: ALW85_RS00940

4. Deoxyadenylate kinase, EC 2.7.4.11, 2.7.4.13, 2.7.4.3
   ATP + DAMP <=> ADP + DADP  (cytosol)
   Genes: ALW85_RS10065

5. Deoxyguanylate kinase (dGMP:ATP), EC 2.7.4.12, 2.7.4.13, 2.7.4.8
   ATP + DGMP <=> ADP + DGDP  (cytosol)
   Genes: ALW85_RS11780

6. Nucleoside-diphosphate kinase (ATP:GDP), EC 2.7.4.6
   ATP + GDP <=> ADP + GTP  (cytosol)
   Genes: ALW85_RS00760

7. Nucleoside-diphosphate kinase (ATP:UDP), EC 2.7.4.6
   ATP + UDP <=> ADP + UTP  (cytosol)
   Genes: ALW85_RS00760

8. CTP synthase  NH3, EC 6.3.4.2
   ATP + Ammonium + UTP => ADP + CTP + 2 H+ + Phosphate  (cytosol)
   Genes: ALW85_RS05440

9. Nucleoside-diphosphate kinase (ATP:CDP), EC 2.7.4.6
   ATP + CDP <=> ADP + CTP  (cytosol)
   Genes: ALW85_RS00760

10. CTP synthase (glutamine), EC 6.3.4.2
   ATP + L-Glutamine + H2O + UTP => ADP + CTP + L-Glutamate + 2 H+ + Phosphate  (cytosol)
   Genes: ALW85_RS05440

11. Nucleoside-diphosphate kinase (ATP:dTDP), EC 2.7.4.6
   ATP + DTDP <=> ADP + DTTP  (cytosol)
   Genes: ALW85_RS00760

Genes: ALW85_RS10065, ALW85_RS00940, ALW85_RS05440, ALW85_RS11780, ALW85_RS00760

Subsystem: Nucleotide Metabolism